# Cardiolipin Biosynthesis CL(16:1(9Z)/22:5(4Z,7Z,10Z,13Z,16Z)/18:2(9Z,12Z)/20:3(11Z,14Z,17Z)) (SMP0211415)

Organism: Homo sapiens
Category: Metabolic

## Summary
Cardiolipin (CL) is an important component of the inner mitochondrial membrane where it constitutes about 20% of the total lipid composition. It is essential for the optimal function of numerous enzymes that are involved in mitochondrial energy metabolism (Wikipedia). Cardiolipin biosynthesis occurs mainly in the mitochondria, but there also exists an alternative synthesis route for CDP-diacylglycerol that takes place in the endoplasmic reticulum. This second route may supplement this pathway. All membrane-localized enzymes are coloured dark green in the image. First, dihydroxyacetone phosphate (or glycerone phosphate) from glycolysis is used by the cytosolic enzyme glycerol-3-phosphate dehydrogenase [NAD(+)] to synthesize sn-glycerol 3-phosphate. Second, the mitochondrial outer membrane enzyme glycerol-3-phosphate acyltransferase esterifies an acyl-group to the sn-1 position of sn-glycerol 3-phosphate to form 1-acyl-sn-glycerol 3-phosphate (lysophosphatidic acid or LPA). Third, the enzyme 1-acyl-sn-glycerol-3-phosphate acyltransferase converts LPA into phosphatidic acid (PA or 1,2-diacyl-sn-glycerol 3-phosphate) by esterifying an acyl-group to the sn-2 position of the glycerol backbone. PA is then transferred to the inner mitochondrial membrane to continue cardiolipin synthesis. Fourth, magnesium-dependent phosphatidate cytidylyltransferase catalyzes the conversion of PA into CDP-diacylglycerol. Fifth, CDP-diacylglycerol--glycerol-3-phosphate 3-phosphatidyltransferase synthesizes phosphatidylglycerophosphate (PGP). Sixth, phosphatidylglycerophosphatase and protein-tyrosine phosphatase dephosphorylates PGP to form phosphatidylglycerol (PG). Last, cardiolipin synthase catalyzes the synthesis of cardiolipin by transferring a phosphatidyl group from a second CDP-diacylglycerol to PG. It requires a divalent metal cation cofactor.

## Reactions among these elements
1. Dihydroxyacetone phosphate + NADH => Glycerol 3-phosphate + NAD; catalysed by Glycerol-3-phosphate dehydrogenase [NAD(+)], cytoplasmic (GPD1)
2. LysoPA(16:1(9Z)/0:0) + Osbondoyl-CoA => PA(16:1(9Z)/22:5(4Z,7Z,10Z,13Z,16Z)) + Coenzyme A; catalysed by 1-Acyl-sn-glycerol-3-phosphate acyltransferase epsilon (AGPAT5)
3. Cytidine triphosphate + PA(16:1(9Z)/22:5(4Z,7Z,10Z,13Z,16Z)) => Pyrophosphate + CDP-DG(16:1(9Z)/22:5(4Z,7Z,10Z,13Z,16Z)); catalysed by Phosphatidate cytidylyltransferase 2 (CDS2)
4. CDP-DG(16:1(9Z)/22:5(4Z,7Z,10Z,13Z,16Z)) + Glycerol 3-phosphate => PGP(16:1(9Z)/22:5(4Z,7Z,10Z,13Z,16Z)) + Cytidine monophosphate; catalysed by CDP-diacylglycerol--glycerol-3-phosphate 3-phosphatidyltransferase, mitochondrial (PGS1)

## Proteins
Glycerol-3-phosphate dehydrogenase [NAD(+)], cytoplasmic (GPD1, P21695); 1-Acyl-sn-glycerol-3-phosphate acyltransferase epsilon (AGPAT5, Q9NUQ2); Phosphatidate cytidylyltransferase 2 (CDS2, O95674); CDP-diacylglycerol--glycerol-3-phosphate 3-phosphatidyltransferase, mitochondrial (PGS1, Q32NB8); Phosphatidylglycerophosphatase and protein-tyrosine phosphatase 1 (PTPMT1, Q8WUK0); Cardiolipin synthase (CRLS1, Q9UJA2); Glycerol-3-phosphate acyltransferase

## Genes in the diagram
GPAM

## Metabolites
CDP-DG(16:1(9Z)/22:5(4Z,7Z,10Z,13Z,16Z)); Coenzyme A; Cytidine monophosphate; Cytidine triphosphate; Dihydroxyacetone phosphate; Glycerol 3-phosphate; Hydrogen Ion; LysoPA(16:1(9Z)/0:0); NAD; NADH; Osbondoyl-CoA; PA(16:1(9Z)/22:5(4Z,7Z,10Z,13Z,16Z)); PG(16:0/16:0); PGP(16:1(9Z)/22:5(4Z,7Z,10Z,13Z,16Z)); Phosphate; Pyrophosphate; Water

## References
PMID 16678169, PMID 21173190, PMID 22409430, PMID 16460752, PMID 24549054, PMID 7772607, PMID 14702039, PMID 17974005